flattened_model_test (manuelgloeckler/ncmw): Tyrosine, Tryptophan, and Phenylalanine
Organism: an organism or community that the file does not name
29 reactions and 28 genes.

reaction | equation | compartment | EC | gene rule | PMID
iFap484_fbc2__R_PSCVT: 3-phosphoshikimate 1-carboxyvinyltransferase | Phosphoenolpyruvate_C3H5O6P + Shikimate 5-phosphate_C7H11O8P <-> Phosphate_H3O4P + 5-O-(1-Carboxyvinyl)-3-phosphoshikimate_C10H13O10P | cytosol | 2.5.1.19 | FAEPRAA2165_00014 | -
iFap484_fbc2__R_CHORS: chorismate synthase | 5-O-(1-Carboxyvinyl)-3-phosphoshikimate_C10H13O10P -> Phosphate_H3O4P + chorismate_C10H10O6 | cytosol | 4.2.3.5 | FAEPRAA2165_00018 | -
iFap484_fbc2__R_CHORM: chorismate mutase | chorismate_C10H10O6 -> Prephenate_C10H10O6 | cytosol | 5.4.99.5 | FAEPRAA2165_00020 and FAEPRAA2165_02145 | -
iFap484_fbc2__R_PPND: prephenate dehydrogenase | NAD+_C21H27N7O14P2 + Prephenate_C10H10O6 -> CO2_CO2 + NADH_C21H29N7O14P2 + 3-(4-Hydroxyphenyl)pyruvate_C9H8O4 | cytosol | 1.3.1.12 | FAEPRAA2165_00013 | -
iFap484_fbc2__R_RHEA_21411: phenylalanine dehydrogenase | H+ + Ammonium_H3N + NADH_C21H29N7O14P2 + Phenylpyruvate_C9H8O3 -> H2O_H2O + NAD+_C21H27N7O14P2 + L-Phenylalanine_C9H11NO2 | cytosol | - | FAEPRAA2165_00671 and FAEPRAA2165_00486 | -
iFap484_fbc2__R_DDPA: 3-deoxy-D-arabino-heptulosonate 7-phosphate synthetase | H2O_H2O + Phosphoenolpyruvate_C3H5O6P + D-Erythrose 4-phosphate_C4H9O7P -> Phosphate_H3O4P + 2-Dehydro-3-deoxy-D-arabino-heptonate 7-phosphate_C7H13O10P | cytosol | 2.5.1.54 | FAEPRAA2165_00015 and FAEPRAA2165_01352 | -
iFap484_fbc2__R_DHQS: 3-dehydroquinate synthase | 2-Dehydro-3-deoxy-D-arabino-heptonate 7-phosphate_C7H13O10P -> Phosphate_H3O4P + 3-Dehydroquinate_C7H10O6 | cytosol | 4.2.3.4 | FAEPRAA2165_00019 | -
iFap484_fbc2__R_DHQTi: 3-dehydroquinate dehydratase, irreversible | 3-Dehydroquinate_C7H10O6 -> H2O_H2O + 3-Dehydroshikimate_C7H8O5 | cytosol | 4.2.1.10 | FAEPRAA2165_00016 and FAEPRAA2165_00700 | -
iFap484_fbc2__R_TYRTA: tyrosine transaminase | 2-Oxoglutarate_C5H6O5 + L-Tyrosine_C9H11NO3 <-> L-Glutamate_C5H9NO4 + 3-(4-Hydroxyphenyl)pyruvate_C9H8O4 | cytosol | - | FAEPRAA2165_00671 and FAEPRAA2165_00486 | -
iFap484_fbc2__R_PHETA: phenylalanine transaminase | L-Glutamate_C5H9NO4 + Phenylpyruvate_C9H8O3 -> 2-Oxoglutarate_C5H6O5 + L-Phenylalanine_C9H11NO2 | cytosol | - | FAEPRAA2165_00671 and FAEPRAA2165_00486 | -
iFap484_fbc2__R_PPNDH: prephenate dehydratase | H+ + Prephenate_C10H10O6 -> H2O_H2O + CO2_CO2 + Phenylpyruvate_C9H8O3 | cytosol | 4.2.1.51 | FAEPRAA2165_00020 | -
iBif452_fbc2__R_PHETA: phenylalanine transaminase | 2-Oxoglutarate_C5H6O5 + L-Phenylalanine_C9H11NO2 -> L-Glutamate_C5H9NO4 + Phenylpyruvate_C9H8O3 | cytosol | - | BIFADO_00411 and BIFADO_02243 | - Closed in the default model.
iBif452_fbc2__R_TYRTA: tyrosine transaminase | 2-Oxoglutarate_C5H6O5 + L-Tyrosine_C9H11NO3 <-> L-Glutamate_C5H9NO4 + 3-(4-Hydroxyphenyl)pyruvate_C9H8O4 | cytosol | - | BIFADO_00411 and BIFADO_02243 | -
iBif452_fbc2__R_RHEA_21411: phenylalanine dehydrogenase | H2O_H2O + NAD+_C21H27N7O14P2 + L-Phenylalanine_C9H11NO2 <-> H+ + Ammonium_H3N + NADH_C21H29N7O14P2 + Phenylpyruvate_C9H8O3 | cytosol | - | BIFADO_00411 and BIFADO_02243 | -
iBif452_fbc2__R_TRPS1: tryptophan synthase (indoleglycerol phosphate) | L-Serine_C3H7NO3 + C'-(3-Indolyl)-glycerol 3-phosphate_C11H12NO6P -> H2O_H2O + Glyceraldehyde 3-phosphate_C3H7O6P + L-Tryptophan_C11H12N2O2 | cytosol | 4.2.1.20 | BIFADO_01209 and BIFADO_01210 | -
iBif452_fbc2__R_DDPA: 3-deoxy-D-arabino-heptulosonate 7-phosphate synthetase | H2O_H2O + Phosphoenolpyruvate_C3H5O6P + D-Erythrose 4-phosphate_C4H9O7P -> Phosphate_H3O4P + 2-Dehydro-3-deoxy-D-arabino-heptonate 7-phosphate_C7H13O10P | cytosol | 2.5.1.54 | BIFADO_00511 and BIFADO_00512 | -
iBif452_fbc2__R_DHQS: 3-dehydroquinate synthase | 2-Dehydro-3-deoxy-D-arabino-heptonate 7-phosphate_C7H13O10P -> Phosphate_H3O4P + 3-Dehydroquinate_C7H10O6 | cytosol | 4.2.3.4 | BIFADO_01309 | -
iBif452_fbc2__R_DHQTi: 3-dehydroquinate dehydratase, irreversible | 3-Dehydroquinate_C7H10O6 -> H2O_H2O + 3-Dehydroshikimate_C7H8O5 | cytosol | 4.2.1.10 | BIFADO_01308 | -
iBif452_fbc2__R_SHK3Dr: shikimate dehydrogenase | H+ + NADPH_C21H30N7O17P3 + 3-Dehydroshikimate_C7H8O5 <-> NADP+_C21H28N7O17P3 + Shikimate_C7H10O5 | cytosol | 1.1.1.25 | BIFADO_01145 | -
iBif452_fbc2__R_SHKK: shikimate kinase | ATP_C10H16N5O13P3 + Shikimate_C7H10O5 -> ADP_C10H15N5O10P2 + H+ + Shikimate 5-phosphate_C7H11O8P | cytosol | 2.7.1.71 | BIFADO_01309 | -
iBif452_fbc2__R_PSCVT: 3-phosphoshikimate 1-carboxyvinyltransferase | Phosphoenolpyruvate_C3H5O6P + Shikimate 5-phosphate_C7H11O8P <-> Phosphate_H3O4P + 5-O-(1-Carboxyvinyl)-3-phosphoshikimate_C10H13O10P | cytosol | 2.5.1.19 | BIFADO_01332 | -
iBif452_fbc2__R_CHORS: chorismate synthase | 5-O-(1-Carboxyvinyl)-3-phosphoshikimate_C10H13O10P -> Phosphate_H3O4P + chorismate_C10H10O6 | cytosol | 4.2.3.5 | BIFADO_01310 | -
iBif452_fbc2__R_ANS: anthranilate synthase | L-Glutamine_C5H10N2O3 + chorismate_C10H10O6 -> H+ + Pyruvate_C3H4O3 + L-Glutamate_C5H9NO4 + Anthranilate_C7H6NO2 | cytosol | 4.1.3.27 | BIFADO_01211 | -
iBif452_fbc2__R_ANPRT: anthranilate phosphoribosyltransferase | 5-Phospho-alpha-D-ribose 1-diphosphate_C5H13O14P3 + Anthranilate_C7H6NO2 -> Diphosphate_H4O7P2 + N-(5-Phospho-D-ribosyl)anthranilate_C12H13NO9P | cytosol | 2.4.2.18 | BIFADO_02110 | -
iBif452_fbc2__R_CHORM: chorismate mutase | chorismate_C10H10O6 -> Prephenate_C10H10O6 | cytosol | 5.4.99.5 | BIFADO_01691 and BIFADO_02166 | -
iBif452_fbc2__R_PPND: prephenate dehydrogenase | NAD+_C21H27N7O14P2 + Prephenate_C10H10O6 -> CO2_CO2 + NADH_C21H29N7O14P2 + 3-(4-Hydroxyphenyl)pyruvate_C9H8O4 | cytosol | 1.3.1.12 | BIFADO_02165 | -
iBif452_fbc2__R_PPNDH: prephenate dehydratase | H+ + Prephenate_C10H10O6 -> H2O_H2O + CO2_CO2 + Phenylpyruvate_C9H8O3 | cytosol | 4.2.1.51 | BIFADO_02166 | -
iBif452_fbc2__R_TRPS3: tryptophan synthase (indoleglycerol phosphate) | C'-(3-Indolyl)-glycerol 3-phosphate_C11H12NO6P -> Glyceraldehyde 3-phosphate_C3H7O6P + Indole_C8H7N | cytosol | 4.2.1.20 | BIFADO_01209 and BIFADO_01210 | -
iBif452_fbc2__R_TRPS2: tryptophan synthase (indole) | L-Serine_C3H7NO3 + Indole_C8H7N -> H2O_H2O + L-Tryptophan_C11H12N2O2 | cytosol | 4.2.1.20 | BIFADO_01209 and BIFADO_01210 | -

Genes: FAEPRAA2165_00020, FAEPRAA2165_02145, FAEPRAA2165_00018, FAEPRAA2165_00015, FAEPRAA2165_01352, FAEPRAA2165_00019, FAEPRAA2165_00016, FAEPRAA2165_00700, FAEPRAA2165_00671, FAEPRAA2165_00486, FAEPRAA2165_00013, FAEPRAA2165_00014, BIFADO_02110, BIFADO_01211, BIFADO_01691, BIFADO_02166, BIFADO_01310, BIFADO_00511, BIFADO_00512, BIFADO_01309, BIFADO_01308, BIFADO_00411, BIFADO_02243, BIFADO_02165, BIFADO_01332, BIFADO_01145, BIFADO_01209, BIFADO_01210